P3_C8 (Mvgnu/glyclact): Reactions with no subsystem
Organism: an organism or community that the file does not name
349 reactions and 16 genes.

reaction | equation | compartment | EC | gene rule | PMID
AALDH: Aryl alcohol dehydrogenase | NADH + Phenylacetaldehyde <=> NAD+ + Phenylethyl alcohol | cytosol | - | BCBOFKEN_02278 | -
ACOAD4: Acyl-CoA dehydrogenase (decanoyl-CoA) | Decanoyl-CoA (n-C10:0CoA) + NAD+ => Trans-Dec-2-enoyl-CoA + H+ + NADH | cytosol | 1.3.99.3 | - | -
ACOAD5: Acyl-CoA dehydrogenase (dodecanoyl-CoA) | Dodecanoyl-CoA (n-C12:0CoA) + NAD+ => Trans-Dodec-2-enoyl-CoA + H+ + NADH | cytosol | - | - | -
AMPD2: AMP deaminase | AMP + H2O => IMP + Ammonia | cytosol | - | BCBOFKEN_01694 | -
DHMPTRx: Dihydromonapterin reductase | Dihydromonapterin + H+ + NADH => NAD+ + Tetrahydromonapterin | cytosol | - | - | -
DHNAOT_1: 1 4 dihydroxy 2 naphthoate octaprenyltransferase | 1,4-Dihydroxy-2-naphthoate + NAD+ + All-trans-Octaprenyl diphosphate => 2-Demethylmenaquinone 8 + CO2 + NADH + Diphosphate | cytosol | - | - | -
FLDR: Flavodoxin reductase (NADPH) | Flavodoxin (oxidized) - obsolete + H+ + NADPH => Flavodoxin (reduced) - obsolete + NADP+ | cytosol | 1.19.1.1 | BCBOFKEN_04348 | -
HPHACA: 2--hydroxyphenylacetate hydroxylase | 2-Hydroxyphenylacetate + H+ + NADH + O2 => H2O + Homogentisate + NAD+ | cytosol | - | - | -
NADHPO: NADH peroxidase | Hydrogen peroxide + H+ + NADH => 2 H2O + NAD+ | cytosol | 1.11.1.1 | BCBOFKEN_03635 and BCBOFKEN_03636 | -
NOR_syn_1: Ferredoxin-Nitrite Reductase | 6 Reduced ferredoxin + 7 H+ + Nitrite => 6 Oxidized ferredoxin + 2 H2O + Ammonia | cytosol | - | BCBOFKEN_05686 | -
NOX: NADH oxidase | H+ + NADH + O2 => Hydrogen peroxide + NAD+ | cytosol | 1.6.3.1, 1.6.3.3 | BCBOFKEN_02981 or BCBOFKEN_04460 | -
ORNCD_1: Ornithine cyclodeaminase | L Ornithine => H+ + Ammonia + L-Proline | cytosol | - | BCBOFKEN_04792 | -
Growth: Biomass reaction | 0.000223 10-Formyltetrahydrofolate + 0.513689 L-Alanine + 0.000223 S-Adenosyl-L-methionine + 0.295792 L-Arginine + 0.241055 L-Asparagine + 0.241055 L-Aspartate + 54.1248 ATP + 0.005205 Calcium + 0.005205 Chloride + 0.000576 CoA + 0.0001 Co2+ + 0.133508 CTP + 0.000709 Copper + 0.09158 L-Cysteine + 0.026166 DATP + 0.027017 DCTP + 0.027017 DGTP + 0.026166 DTTP + 0.000223 FAD + 0.006715 Fe2+ + 0.007808 Iron (Fe3+) + 0.26316 L-Glutamine + 0.26316 L-Glutamate + 0.612638 Glycine + 0.215096 GTP + 48.6015 H2O + 0.094738 L-Histidine + 0.290529 L-Isoleucine + 0.195193 Potassium + 0.450531 L-Leucine + 0.343161 L-Lysine + 0.153686 L-Methionine + 0.008675 Magnesium + 0.000223 5,10-Methylenetetrahydrofolate + 0.000691 Manganese + 0.0001 Menaquinol 8 + 0.001831 NAD+ + 0.000447 NADP+ + 0.185265 L-Phenylalanine + 0.221055 L-Proline + 0.000223 Pyridoxal 5'-phosphate + 0.000223 Riboflavin C17H20N4O6 + 0.215792 L-Serine + 0.004338 Sulfate + 0.000223 5,6,7,8-Tetrahydrofolate + 0.000223 Thiamine diphosphate + 0.253687 L-Threonine + 0.056843 L-Tryptophan + 0.137896 L-Tyrosine + 0.1 Undecaprenyl-diphospho-N-acetylmuramoyl-(N-acetylglucosamine)-L-ala-D-glu-meso-2,6-diaminopimeloyl-D-ala-D-ala + 0.144104 UTP + 0.423162 L-Valine + 0.000341 Zinc => 53.95 ADP + 53.95 H+ + 53.9457 Phosphate + 0.773903 Diphosphate | cytosol | - | - | -
PDC | 2-(alpha-Hydroxyethyl)thiamine diphosphate <=> Acetaldehyde + Thiamine diphosphate | cytosol | - | BCBOFKEN_02093 | -
ACLSa_1: Pyruvate acetaldehydetransferase (decarboxylating) | 2 H+ + Pyruvate + Thiamine diphosphate => 2-(alpha-Hydroxyethyl)thiamine diphosphate + CO2 | cytosol | - | BCBOFKEN_00950 | -
ACHBS2: 2-aceto-2-hydroxybutanoate synthase | 2-(alpha-Hydroxyethyl)thiamine diphosphate + 2-Oxobutanoate => (S)-2-Aceto-2-hydroxybutanoate + H+ + Thiamine diphosphate | cytosol | - | BCBOFKEN_00950 | -
ACLSb_1: Acetolactate synthase | 2-(alpha-Hydroxyethyl)thiamine diphosphate + Pyruvate => (S)-2-Acetolactate + H+ + Thiamine diphosphate | cytosol | - | BCBOFKEN_00950 | -
PSTA: Phosphoserine aminotransferase | 3-Phosphohydroxypyruvate + L-Glutamate <=> 2-Oxoglutarate + O-Phospho-L-serine | cytosol | - | BCBOFKEN_02107 | -
PSP_1: O-phospho-L-serine phosphohydrolase | H2O + O-Phospho-L-serine => Phosphate + L-Serine | cytosol | - | - | -
TRPS2_1: Tryptophan synthase | Indole + L-Serine <=> H2O + L-Tryptophan | cytosol | - | BCBOFKEN_05249 | -
TRPS3_1: Tryptophan synthase | C'-(3-Indolyl)-glycerol 3-phosphate => Glyceraldehyde 3-phosphate + Indole | cytosol | - | BCBOFKEN_05249 | -
UREA_1: Urease | H2O + Urea => CO2 + 2 Ammonia | cytosol | - | BCBOFKEN_04241 and BCBOFKEN_04242 and BCBOFKEN_04243 | -
EX_13ppd_e: 1,3-Propanediol exchange | 1,3-Propanediol <=> | extracellular space | - | - | -
EX_14glucan_e: 1,4-alpha-D-glucan exchange | 1,4-alpha-D-glucan <=> | extracellular space | 2.4.1.161 | - | -
EX_23dhbzs3_e: 2-3-dihydroxybenzoylserine trimer Exchange | 2-3-dihydroxybenzoylserine trimer <=> | extracellular space | - | - | -
EX_25dkglcn_e: 2 5 diketo D gluconate exchange | 2,5-diketo-D-gluconate <=> | extracellular space | - | - | -
EX_26dap__M_e: Meso-2,6-Diaminoheptanedioate exchange | Meso-2,6-Diaminoheptanedioate <=> | extracellular space | - | - | -
EX_2ameph_e | 2-Aminoethylphosphonate <=> | extracellular space | - | - | -
EX_2ddglcn_e: 2-Dehydro-3-deoxy-D-gluconate exchange | 2-Dehydro-3-deoxy-D-gluconate <=> | extracellular space | - | - | -
EX_2hxmp_e: 2  Hydroxymethyl phenol exchange | 2 Hydroxymethyl phenol <=> | extracellular space | - | - | -
EX_2m35mdntha_e: N  2 methyl 3 5 dinitrophenyl  4 methyl 3 5 dinitroaniline exchange | N 2 methyl 3 5 dinitrophenyl 4 methyl 3 5 dinitroaniline <=> | extracellular space | - | - | -
EX_2obut_e: 2-Oxobutanoate exchange | 2-Oxobutanoate <=> | extracellular space | - | - | -
EX_2pg_e: D Glycerate 2 phosphate exchange | D-Glycerate 2-phosphate <=> | extracellular space | - | - | -
EX_2pglyc_e: 2 Phosphoglycolate exchange | 2-Phosphoglycolate <=> | extracellular space | - | - | -
EX_35dnta_e: N N bis 3 5 dinitrotolyl  amine exchange | N N bis 3 5 dinitrotolyl amine <=> | extracellular space | - | - | -
EX_3amp_e: 3'-AMP exchange | 3 AMP <=> | extracellular space | - | - | -
EX_3cmp_e: 3'-cmp exchange | 3 CMP <=> | extracellular space | - | - | -
EX_3gmp_e: 3'-GMP exchange | Guanosine 3 phosphate <=> | extracellular space | - | - | -
EX_3mb_e: 3-Methylbutanoic acid exchange | 3-Methylbutanoic acid <=> | extracellular space | - | - | -
EX_3pg_e: 3 Phospho D glycerate exchange | 3-Phospho-D-glycerate <=> | extracellular space | - | - | -
EX_3ump_e: 3'-UMP exchange | 3 UMP <=> | extracellular space | - | - | -
EX_4abut_e: 4-Aminobutanoate exchange | 4-Aminobutanoate <=> | extracellular space | - | - | -
EX_4ahmmp_e: 4-Amino-5-hydroxymethyl-2-methylpyrimidin e exchange | 4-Amino-5-hydroxymethyl-2-methylpyrimidine <=> | extracellular space | - | - | -
EX_4hba_e: 4-Hydroxy-benzyl alcohol exchange | 4-Hydroxy-benzyl alcohol <=> | extracellular space | - | - | -
EX_4hbald_e: 4-Hydroxybenzaldehyde exchange | 4-Hydroxybenzaldehyde <=> | extracellular space | - | - | -
EX_4hbz_e: EX 4hbz LPAREN e RPAREN | 4-Hydroxybenzoate <=> | extracellular space | - | - | -
EX_4hoxpac_e: 4 hydroxy phenylacetic acid exhcnage | 4 Hydroxyphenylacetic acid C8H8O3 <=> | extracellular space | - | - | -
EX_4hphac_e: 4 hydroxyphenylacetate exchange | 4-Hydroxyphenylacetate <=> | extracellular space | - | - | -
EX_4hpro_DC_e: Cis 4 Hydroxy D proline exchange | Cis 4 Hydroxy D proline <=> | extracellular space | - | - | -
EX_4hpro_LT_e: Exchange reaction for hydroxy proline | Trans 4 Hydroxy L proline <=> | extracellular space | - | - | -
EX_5aptn_e: 5 Aminopentanoate exchange | 5-Aminopentanoate <=> | extracellular space | - | - | -
EX_LalaDgluMdap_e: L-alanine-D-glutamate-meso-2,6-diaminoheptanedioate exchange | L-alanine-D-glutamate-meso-2,6-diaminoheptanedioate <=> | extracellular space | - | - | -
EX_LalaLglu_e: L-alanine-L-glutamate exchange | L-alanine-L-glutamate <=> | extracellular space | - | - | -
EX_Lcyst_e: L-Cysteate exchange | L-Cysteate <=> | extracellular space | - | - | -
EX_abg4_e | 4-aminobenzoate-glutamate <=> | extracellular space | - | - | -
EX_abt__L_e: L Arabinitol exchange | L Arabinitol <=> | extracellular space | - | - | -
EX_abt_e: L Arabinitol exchange | L Arabinitol <=> | extracellular space | - | - | -
EX_ac_e: Acetate exchange | Acetate <=> | extracellular space | - | - | -
EX_acac_e: Acetoacetate exchange | Acetoacetate <=> | extracellular space | - | - | -
EX_acald_e: Acetaldehyde exchange | Acetaldehyde <=> | extracellular space | - | - | -
EX_acgam_e: N-Acetyl-D-glucosamine exchange | N-Acetyl-D-glucosamine <=> | extracellular space | - | - | -
EX_acmana_e: N-Acetyl-D-mannosamine exchange | N-Acetyl-D-mannosamine <=> | extracellular space | - | - | -
EX_acnam_e: N-Acetylneuraminate exchange | N-Acetylneuraminate <=> | extracellular space | - | - | -
EX_acon_C_e: Cisaconitate exchange | Cis-Aconitate <=> | extracellular space | - | - | -
EX_acser_e: O-Acetyl-L-serine exchange | O-Acetyl-L-serine <=> | extracellular space | - | - | -
EX_actn__R_e: EX actn R LPAREN e RPAREN | R Acetoin <=> | extracellular space | - | - | -
EX_ad_e: EX ad LPAREN e RPAREN | Acetamide <=> | extracellular space | - | - | -
EX_ade_e: Adenine exchange | Adenine <=> | extracellular space | - | - | -
EX_akg_e: 2-Oxoglutarate exchange | 2-Oxoglutarate <=> | extracellular space | - | - | -
EX_ala_B_e: Beta-Alanine exchange | Beta-Alanine <=> | extracellular space | - | - | -
EX_ala_L_asp__L_e: Ala L asp L exchange | Ala L asp L <=> | extracellular space | - | - | -
EX_ala_L_glu__L_e: Ala L glu L exchange | Ala L glu L <=> | extracellular space | - | - | -
EX_ala_L_thr__L_e | Ala-L-Thr-L <=> | extracellular space | - | - | -
EX_ala__D_e: D-Alanine exchange | D-Alanine <=> | extracellular space | - | - | -
EX_ala__L_e: L-Alanine exchange | L-Alanine <=> | extracellular space | - | - | -
EX_ala_gln_e: Ala-gln exchange | Ala-Gln <=> | extracellular space | - | - | -
EX_ala_his_e: Ala-His exchange | Ala-His <=> | extracellular space | - | - | -
EX_ala_leu_e: Ala-leu exchange | Ala-Leu <=> | extracellular space | - | - | -
EX_alaala_e: D-Alanyl-D-alanine exchange | D-Alanyl-D-alanine <=> | extracellular space | - | - | -
EX_alagly_e: L-alanylglycine exchange | L-alanylglycine <=> | extracellular space | - | - | -
EX_alahis_e: L alaninylhistidine exchange | L alaninylhistidine <=> | extracellular space | - | - | -
EX_alaleu_e: L alaninylleucine exchange | L alaninylleucine <=> | extracellular space | - | - | -
EX_alathr_e: L alaninylthreonine exchange | L alaninylthreonine <=> | extracellular space | - | - | -
EX_alatrp_e: L alaninyltryptophan exchange | L alaninyltryptophan <=> | extracellular space | - | - | -
EX_all__D_e: D-Allose exchange | D-Allose <=> | extracellular space | - | - | -
EX_amp_e: AMP exchange | AMP <=> | extracellular space | - | - | -
EX_anhgm_e: N-Acetyl-D-glucosamine(anhydrous)N-Acetylmuramic acid exchange | N-Acetyl-D-glucosamine(anhydrous)N-Acetylmuramic acid <=> | extracellular space | - | - | -
EX_arab__L_e: L-Arabinose exchange | L-Arabinose <=> | extracellular space | - | - | -
EX_arbt_e: Arbutin exchange | Arbutin <=> | extracellular space | - | - | -
EX_arg__L_e: L-Arginine exchange | L-Arginine <=> | extracellular space | - | - | -
EX_asn__L_e: L-Asparagine exchange | L-Asparagine <=> | extracellular space | - | - | -
EX_aso3_e: Arsenite exchange | Arsenite <=> | extracellular space | - | - | -
EX_aso4_e: Arsenate exchange | Arsenate <=> | extracellular space | - | - | -
EX_asp__D_e: D-Aspartate exchange | D-Aspartate <=> | extracellular space | - | - | -
EX_asp__L_e: L-Aspartate exchange | L-Aspartate <=> | extracellular space | - | - | -
EX_btd_RR_e: R R  2 3 Butanediol exchange | R R 2 3 Butanediol <=> | extracellular space | - | - | -
EX_btn_e: Biotin exchange | Biotin <=> | extracellular space | - | - | -
EX_btoh_e: Butanol exchange | Butanol <=> | extracellular space | - | - | -
EX_but_e: Butyrate (n-C4:0) exchange | Butyrate (n-C4:0) <=> | extracellular space | - | - | -
EX_buts_e: Butanesulfonate exchange | Butanesulfonate <=> | extracellular space | - | - | -
EX_butso3_e: Butanesulfonate exchange | Butanesulfonate <=> | extracellular space | - | - | -
EX_bz_e: Benzoate exchange | Benzoate <=> | extracellular space | - | - | -
EX_bzal_e: Benzaldehyde exchange | Benzaldehyde <=> | extracellular space | - | - | -
EX_bzalc_e: Benzyl alcohol exchange | Benzyl alcohol <=> | extracellular space | - | - | -
EX_ca2_e: Calcium exchange | Calcium <=> | extracellular space | 3.6.3.8 | - | -
EX_carn_e: Exchange reaction for carnosine | L-Carnosine <=> | extracellular space | - | - | -
EX_cell4_e: Cellulose (n=4 repeating units) exchange | Cellulose (n=4 repeating units) <=> | extracellular space | - | - | -
EX_cellb_e: Cellobiose exchange | Cellobiose <=> | extracellular space | - | - | -
EX_cgly_e: Cys-Gly exchange | Cys Gly <=> | extracellular space | - | - | -
EX_chol_e: Choline exchange | Choline <=> | extracellular space | - | - | -
EX_chols_e: EX chols LPAREN e RPAREN | Choline sulfate <=> | extracellular space | - | - | -
EX_chor_e: Chorismate exchange | Chorismate <=> | extracellular space | - | - | -
EX_cit_e: Citrate exchange | Citrate <=> | extracellular space | - | - | -
EX_cl_e: Chloride exchange | Chloride <=> | extracellular space | - | - | -
EX_cmcbtt_e: Carboxymycobactin T  R8 carbon  final carbon is carboxyl group  exchange | Carboxymycobactin T (R=8 carbon, final carbon is carboxyl group) <=> | extracellular space | - | - | -
EX_cmp_e: CMP exchange | CMP <=> | extracellular space | - | - | -
EX_co2_e: CO2 exchange | CO2 <=> | extracellular space | - | - | -
EX_cobalt2_e: Co2+ exchange | Co2+ <=> | extracellular space | - | - | -
EX_crn_e: L-Carnitine exchange | L-Carnitine <=> | extracellular space | - | - | -
EX_crtn_e: Exchange of Creatinine | Creatinine <=> | extracellular space | - | - | -
EX_ctbt_e: Crotonobetaine exchange | Crotonobetaine <=> | extracellular space | - | - | -
EX_cu2_e: Cu2+ exchange | Copper <=> | extracellular space | - | - | -
EX_cu_e: Cu+ exchange | Cu+ <=> | extracellular space | - | - | -
EX_cyan_e: Hydrogen cyanide exchange | Hydrogen cyanide <=> | extracellular space | - | - | -
EX_cys__L_e: L-Cysteine exchange | L-Cysteine <=> | extracellular space | - | - | -
EX_cytd_e: Cytidine exchange | Cytidine <=> | extracellular space | - | - | -
EX_dachi_e | Diacetylchitobiose <=> | extracellular space | - | - | -
EX_dad_2_e: Deoxyadenosine exchange | Deoxyadenosine <=> | extracellular space | - | - | -
EX_damp_e: DAMP exchange | DAMP <=> | extracellular space | - | - | -
EX_dca_e: Decanoate (n-C10:0) exchange | Decanoate (n-C10:0) <=> | extracellular space | - | - | -
EX_dcmp_e: DCMP exchange | DCMP <=> | extracellular space | - | - | -
EX_dcyt_e: Deoxycytidine exchange | Deoxycytidine <=> | extracellular space | - | - | -
EX_ddca_e: Dodecanoate (n-C12:0) exchange | Dodecanoate (n-C12:0) <=> | extracellular space | - | - | -
EX_dextrin_e: Dextrin exchange | Dextrin <=> | extracellular space | - | - | -
EX_dgmp_e: DGMP exchange | DGMP <=> | extracellular space | - | - | -
EX_dgsn_e: Deoxyguanosine exchange | Deoxyguanosine <=> | extracellular space | - | - | -
EX_dimp_e: DIMP exchange | DIMP C10H12N4O7P <=> | extracellular space | - | - | -
EX_din_e: Deoxyinosine exchange | Deoxyinosine <=> | extracellular space | - | - | -
EX_drib_e: Deoxy D Ribose exchange | Deoxyribose <=> | extracellular space | - | - | -
EX_dtmp_e: DTMP exchange | DTMP <=> | extracellular space | - | - | -
EX_dump_e: DUMP exchange | DUMP <=> | extracellular space | - | - | -
EX_duri_e: Deoxyuridine exchange | Deoxyuridine <=> | extracellular space | - | - | -
EX_eths_e: Ethanesulfonate exchange | Ethanesulfonate <=> | extracellular space | - | - | -
EX_ethso3_e: Ethanesulfonate exchange | Ethanesulfonate <=> | extracellular space | - | - | -
EX_etoh_e: Ethanol exchange | Ethanol <=> | extracellular space | - | - | -
EX_fad_e: Exchange of Flavin adenine dinucleotide oxidized | FAD <=> | extracellular space | - | - | -
EX_fald_e: Formaldehyde exchange | Formaldehyde <=> | extracellular space | - | - | -
EX_fe2_e: Fe2+ exchange | Fe2+ <=> | extracellular space | - | - | -
EX_fe3_e: Fe3+ exchange | Iron (Fe3+) <=> | extracellular space | - | - | -
EX_fe3dcit_e: Fe(III)dicitrate exchange | Fe(III)dicitrate <=> | extracellular space | - | - | -
EX_fe3pyovd_kt_e: Ferrypyoverdine  P putida KT2440 specific  exchange | Ferrypyoverdine P putida KT2440 specific <=> | extracellular space | - | - | -
EX_feenter_e: Fe-enterobactin exchange | Fe-enterobactin <=> | extracellular space | - | - | -
EX_fmn_e: FMN exchange | FMN C17H19N4O9P <=> | extracellular space | - | - | -
EX_fol_e: EX fol LPAREN e RPAREN | Folate <=> | extracellular space | - | - | -
EX_for_e: Formate exchange | Formate <=> | extracellular space | - | - | -
EX_fru_e: D-Fructose exchange | D-Fructose <=> | extracellular space | - | - | -
EX_fuc_e | L-fuculose <=> | extracellular space | - | - | -
EX_g3pc_e: Sn-Glycero-3-phosphocholine exchange | Sn-Glycero-3-phosphocholine <=> | extracellular space | - | - | -
EX_g3pe_e: Sn-Glycero-3-phosphoethanolamine exchange | Sn-Glycero-3-phosphoethanolamine <=> | extracellular space | - | - | -
EX_g3pg_e: Glycerophosphoglycerol exchange | Glycerophosphoglycerol <=> | extracellular space | - | - | -
EX_g3pi_e: Sn-Glycero-3-phospho-1-inositol exchange | Sn-Glycero-3-phospho-1-inositol <=> | extracellular space | - | - | -
EX_g3ps_e: Glycerophosphoserine exchange | Glycerophosphoserine <=> | extracellular space | - | - | -
EX_gal_bD_e: Beta D-Galactose exchange | Beta D-Galactose <=> | extracellular space | - | - | -
EX_galct__D_e: D-Galactarate exchange | D-Galactarate <=> | extracellular space | - | - | -
EX_galctn__D_e: D-Galactonate exchange | D-Galactonate <=> | extracellular space | - | - | -
EX_galman4_e: Galactomannan(n=4 repeat units mannose, beta-1,4 man) exchange | Galactomannan(n=4 repeat units mannose, alpha-1,4 man) <=> | extracellular space | - | - | -
EX_galman6_e: Galactomannan(n=6 repeat units mannose, beta-1,4 man) exchange | Galactomannan(n=6 repeat units mannose, alpha-1,4 man) <=> | extracellular space | - | - | -
EX_galt_e: Galactitol exchange | Galactitol <=> | extracellular space | - | - | -
EX_galur_e: D-Galacturonate exchange | D-Galacturonate <=> | extracellular space | - | - | -
EX_gam_e: D-Glucosamine exchange | D-Glucosamine <=> | extracellular space | - | - | -
EX_glc__D_e: D-Glucose exchange | D-Glucose <=> | extracellular space | - | - | -
EX_glc__aD_e | Alpha D-glucose <=> | extracellular space | - | - | -
EX_glcman4_e: Glucomannan (n=4 repeat units, glc beta-1,4 man) exchange | Glucomannan (n=4 repeat units, glc beta-1,4 man) <=> | extracellular space | - | - | -
EX_glcman6_e: Glucomannan (n=6 repeat units, glc beta-1,4 man) exchange | Glucomannan (n=6 repeat units, glc beta-1,4 man) <=> | extracellular space | - | - | -
EX_glcn__D_e: D Gluconate exchange | D Gluconate <=> | extracellular space | - | - | -
EX_glcn_e: D-Gluconate exchange | D-Gluconate <=> | extracellular space | - | - | -
EX_glcr_e: D-Glucarate exchange | D-Glucarate <=> | extracellular space | - | - | -
EX_glcur_e: D-Glucuronate exchange | D-Glucuronate <=> | extracellular space | - | - | -
EX_gln__L_e: L-Glutamine exchange | L-Glutamine <=> | extracellular space | - | - | -
EX_glu__L_e: L-Glutamate exchange | L-Glutamate <=> | extracellular space | - | - | -
EX_glutar_e: Glutarate exchange | Glutarate <=> | extracellular space | - | - | -
EX_gly_asn__L_e: Gly asn L exchange | Gly asn L <=> | extracellular space | - | - | -
EX_gly_asp__L_e: Gly asp L exchange | Gly asp L <=> | extracellular space | - | - | -
EX_gly_cys_e: Gly-cys exchange | Gly-Cys <=> | extracellular space | - | - | -
EX_gly_e: Glycine exchange | Glycine <=> | extracellular space | - | - | -
EX_gly_gln_e | Gly-Gln <=> | extracellular space | - | - | -
EX_gly_glu__L_e: Gly glu L exchange | Gly glu L <=> | extracellular space | - | - | -
EX_gly_leu_e | Gly-Leu <=> | extracellular space | - | - | -
EX_gly_met_e: Gly-met exchange | Gly-Met <=> | extracellular space | - | - | -
EX_gly_phe_e: Gly-Phe exchange | Gly-Phe <=> | extracellular space | - | - | -
EX_gly_pro__L_e: Gly pro L exchange | Gly pro L C7H12N2O3 <=> | extracellular space | - | - | -
EX_gly_tyr_e: Gly-tyr exchange | Gly-Tyr <=> | extracellular space | - | - | -
EX_glyald_e: D-Glyceraldehyde exchange | D-Glyceraldehyde <=> | extracellular space | - | - | -
EX_glyb_e: Glycine betaine exchange | Glycine betaine <=> | extracellular space | - | - | -
EX_glyc3p_e: Glycerol 3-phosphate exchange | Glycerol 3-phosphate <=> | extracellular space | - | - | -
EX_glyc_e: Glycerol exchange | Glycerol <=> | extracellular space | - | - | -
EX_glyclt_e: Glycolate exchange | Glycolate <=> | extracellular space | - | - | -
EX_glygln_e: L glycinylglutamine exchange | L glycinylglutamine <=> | extracellular space | - | - | -
EX_glyglu_e: L glycinylglutamate exchange | L glycinylglutamate <=> | extracellular space | - | - | -
EX_glygly_e: Exchange reaction for glycylglycine | Glycylglycine <=> | extracellular space | - | - | -
EX_glyglygln_e | Glycine-glycine-glutamine tripeptide <=> | extracellular space | - | - | -
EX_glymet_e: L Glycinylmethionine exchange | L Glycinylmethionine <=> | extracellular space | - | - | -
EX_glyphe_e: Exchange reaction for glycylphenylalaine | Glycylphenylalanine <=> | extracellular space | - | - | -
EX_glyser_e: L glycinylserine exchange | L glycinylserine <=> | extracellular space | - | - | -
EX_gmp_e: GMP exchange | GMP <=> | extracellular space | - | - | -
EX_gsn_e: Guanosine exchange | Guanosine <=> | extracellular space | - | - | -
EX_gthox_e: Oxidized glutathione exchange | Oxidized glutathione <=> | extracellular space | - | - | -
EX_gthrd_e: Reduced glutathione exchange | Reduced glutathione <=> | extracellular space | - | - | -
EX_gua_e: Guanine exchange | Guanine <=> | extracellular space | - | - | -
EX_h2_e: H2 exchange | Hydrogen <=> | extracellular space | - | - | -
EX_h2o2_e: Hydrogen peroxide exchange | Hydrogen peroxide <=> | extracellular space | - | - | -
EX_h2o_e: H2O exchange | H2O <=> | extracellular space | - | - | -
EX_h2s_e: Hydrogen sulfide exchange | Hydrogen sulfide <=> | extracellular space | - | - | -
EX_h_e: H+ exchange | H+ <=> | extracellular space | - | - | -
EX_ham_e | Hydroxylamine <=> | extracellular space | - | - | -
EX_hco3_e: EX hco3 LPAREN e RPAREN | Bicarbonate <=> | extracellular space | - | - | -
EX_hexs_e: Hexanesulfonate exchange | Hexanesulfonate <=> | extracellular space | - | - | -
EX_his__L_e: L-Histidine exchange | L-Histidine <=> | extracellular space | - | - | -
EX_hisgly_e: L histidinylglycine exchange | L histidinylglycine <=> | extracellular space | - | - | -
EX_hishis_e: L histidinylhistidine exchange | L histidinylhistidine <=> | extracellular space | - | - | -
EX_hqn_e: Hydroquinone exchange | Hydroquinone <=> | extracellular space | - | - | -
EX_hxa_e: Hexanoate (n-C6:0) exchange | Hexanoate (n-C6:0) <=> | extracellular space | - | - | -
EX_hxan_e: Hypoxanthine exchange | Hypoxanthine <=> | extracellular space | - | - | -
EX_ibt_e: Isobutyrate exchange | Isobutyrate <=> | extracellular space | - | - | -
EX_icit_e: Isocitrate exchange | Isocitrate <=> | extracellular space | - | - | -
EX_id3acald_e: Indole 3 acetaldehyde exchange | Indole 3 acetaldehyde <=> | extracellular space | - | - | -
EX_ile__L_e: L-Isoleucine exchange | L-Isoleucine <=> | extracellular space | - | - | -
EX_imp_e: IMP exchange | IMP <=> | extracellular space | - | - | -
EX_ind3ac_e: EX ind3ac LPAREN e RPAREN | Indole 3 acetate <=> | extracellular space | - | - | -
EX_inost_e: Myo-Inositol exchange | Myo-Inositol <=> | extracellular space | - | - | -
EX_ins_e: Inosine exchange | Inosine <=> | extracellular space | - | - | -
EX_isetac_e: Isethionic acid exchange | Isethionic acid <=> | extracellular space | - | - | -
EX_istfrnA_e | Iron bound extracellular staphyloferrin A <=> | extracellular space | - | - | -
EX_istfrnB_e | Iron bound extracellular staphyloferrin B <=> | extracellular space | - | - | -
EX_istnt_e: Isethionate exchange | Isethionate <=> | extracellular space | - | - | -
EX_k_e: K+ exchange | Potassium <=> | extracellular space | - | - | -
EX_lac__D_e: D-lactate exchange | D-Lactate <=> | extracellular space | - | - | -
EX_lac__L_e: L-Lactate exchange | L-Lactate <=> | extracellular space | - | - | -
EX_lcts_e: Lactose exchange | Lactose <=> | extracellular space | - | - | -
EX_leu__L_e: L-Leucine exchange | L-Leucine <=> | extracellular space | - | - | -
EX_leuleu_e: Exchange reaction for leucylleucine | Leucylleucine <=> | extracellular space | - | - | -
EX_lipoate_e: Lipoate exchange | Lipoate <=> | extracellular space | - | - | -
EX_lys__D_e: D Lysine exchange | D-Lysine <=> | extracellular space | - | - | -
EX_lys__L_e: L-Lysine exchange | L-Lysine <=> | extracellular space | - | - | -
EX_lysglugly_e | Lysine-glutamine-glycine tripeptide <=> | extracellular space | - | - | -
EX_mal__L_e: L-Malate exchange | L-Malate <=> | extracellular space | - | - | -
EX_malt_e: Maltose exchange | Maltose <=> | extracellular space | - | - | -
EX_malthx_e: Maltohexaose exchange | Maltohexaose <=> | extracellular space | - | - | -
EX_malttr_e: Maltotriose exchange | Maltotriose <=> | extracellular space | - | - | -
EX_man1p_e: D Mannose 1 phosphate exchange | D-Mannose 1-phosphate <=> | extracellular space | - | - | -
EX_man_e: D-Mannose exchange | D-Mannose <=> | extracellular space | - | - | -
EX_meoh_e: Methanol exchange | Methanol <=> | extracellular space | - | - | -
EX_met_L_ala__L_e: Met L ala L exchange | Met L ala L C8H16N2O3S <=> | extracellular space | - | - | -
EX_met__D_e: D-Methionine exchange | D-Methionine <=> | extracellular space | - | - | -
EX_met__L_e: L-Methionine exchange | L-Methionine <=> | extracellular space | - | - | -
EX_metox__R_e: L methionine R oxide exchange | L methionine R oxide <=> | extracellular space | - | - | -
EX_metox_e: L Methionine S oxide exchange | L Methionine S oxide <=> | extracellular space | - | - | -
EX_metsox_R__L_e: L-methionine-R-sulfoxide exchange | L-methionine-R-sulfoxide <=> | extracellular space | - | - | -
EX_metsox_S__L_e: L-Methionine S-oxide exchange | L-Methionine Sulfoxide <=> | extracellular space | - | - | -
EX_mg2_e: Mg exchange | Magnesium <=> | extracellular space | - | - | -
EX_mn2_e: Mn2+ exchange | Manganese <=> | extracellular space | - | - | -
EX_mnl_e: D-Mannitol exchange | D-Mannitol <=> | extracellular space | - | - | -
EX_mobd_e: Molybdate exchange | Molybdate <=> | extracellular space | - | - | -
EX_mso3_e: Methanesulfonate exchange | Methanesulfonate <=> | extracellular space | - | - | -
EX_n2_e: N2 exchange | Nitrogen <=> | extracellular space | - | - | -
EX_nac_e: Nicotinate exchange | Nicotinate <=> | extracellular space | - | - | -
EX_nh4_e: Ammonia exchange | Ammonium <=> | extracellular space | - | - | -
EX_no2_e: Nitrite exchange | Nitrite <=> | extracellular space | - | - | -
EX_no3_e: Nitrate exchange | Nitrate <=> | extracellular space | - | - | -
EX_o2_e: O2 exchange | O2 <=> | extracellular space | - | - | -
EX_ocdcea_e: Octadecenoate (n-C18:1) exchange | Octadecenoate (n-C18:1) <=> | extracellular space | - | - | -
EX_octa_e: Octanoate (n-C8:0) exchange | Octanoate (n-C8:0) <=> | extracellular space | - | - | -
EX_orn__D_e: Exchange of Ornithine | D-Ornithine <=> | extracellular space | - | - | -
EX_orn__L_e: Ornithine exchange | L Ornithine <=> | extracellular space | - | - | -
EX_orn_e: Ornithine exchange | Ornithine <=> | extracellular space | - | - | -
EX_oxa_e: Oxalate exchange | Oxalate <=> | extracellular space | - | - | -
EX_pac_e: Phenylacetic acid exchange | Phenylacetic acid <=> | extracellular space | - | - | -
EX_pacald_e: Phenylacetaldehyde exchange | Phenylacetaldehyde <=> | extracellular space | - | - | -
EX_pea_e: Phenylethyl alcohol exchange | Phenylethyl alcohol <=> | extracellular space | - | - | -
EX_peamn_e: Phenethylamine exchange | Phenethylamine <=> | extracellular space | - | - | -
EX_pentso3_e: EX pentso3 LPAREN e RPAREN | Pentanesulfonate <=> | extracellular space | - | - | -
EX_pep_e: Phosphoenolpyruvate exchange | Phosphoenolpyruvate <=> | extracellular space | - | - | -
EX_phe__L_e: L-Phenylalanine exchange | L-Phenylalanine <=> | extracellular space | - | - | -
EX_pheme_e: Protoheme exchange | Protoheme <=> | extracellular space | - | - | -
EX_pi_e: Phosphate exchange | Phosphate <=> | extracellular space | - | - | -
EX_pime_e: EX pime LPAREN e RPAREN | Pimelate <=> | extracellular space | - | - | -
EX_pnto__R_e: (R)-Pantothenate exchange | (R)-Pantothenate <=> | extracellular space | - | - | -
EX_ppa_e: Propionate exchange | Propionate (n-C3:0) <=> | extracellular space | - | - | -
EX_ppal_e: Propanal exchange | Propanal <=> | extracellular space | - | - | -
EX_ppap_e: Propanoyl phosphate exchange | Propanoyl phosphate <=> | extracellular space | - | - | -
EX_ppi_e: Diphosphate exchange | Diphosphate <=> | extracellular space | - | - | -
EX_pro__L_e: L-Proline exchange | L-Proline <=> | extracellular space | - | - | -
EX_progly_e: L-Prolinylglycine exchange | L-Prolinylglycine <=> | extracellular space | - | - | -
EX_prohisglu_e | Proline-histidine-glutamine tripeptide <=> | extracellular space | - | - | -
EX_pta_e: Pentanoate exchange | Pentanoate <=> | extracellular space | - | - | -
EX_ptrc_e: Putrescine exchange | Putrescine <=> | extracellular space | - | - | -
EX_pyovd_kt_e: Pyoverdine  P putida specific  exchange | Pyoverdine P putida specific <=> | extracellular space | - | - | -
EX_pyr_e: Pyruvate exchange | Pyruvate <=> | extracellular space | - | - | -
EX_rib__D_e: D-Ribose exchange | D-Ribose <=> | extracellular space | - | - | -
EX_ribflv_e: Riboflavin exchange | Riboflavin C17H20N4O6 <=> | extracellular space | - | - | -
EX_rmn_e: L-Rhamnose exchange | L-Rhamnose <=> | extracellular space | - | - | -
EX_s_e: EX s LPAREN e RPAREN | Sulfur <=> | extracellular space | - | - | -
EX_salc_e: 4-Hydroxy-benzyl alcohol exchange | Salicylate <=> | extracellular space | - | - | -
EX_salchs2_e: Salmochelin-S2 Exchange | Salmochelin-S2 <=> | extracellular space | - | - | -
EX_salchs4fe_e: Salmochelin S4 Fe III exchange | Salmochelin-S4-Fe-III <=> | extracellular space | - | - | -
EX_salchsx_e: Salmochelin SX exchange | Salmochelin-SX <=> | extracellular space | - | - | -
EX_salcn_e: Salicin exchange | Salicin <=> | extracellular space | - | - | -
EX_sbt__D_e: D-Sorbitol exchange | D-Sorbitol <=> | extracellular space | - | - | -
EX_sel_e: Selenate exchange | Selenate <=> | extracellular space | - | - | -
EX_ser__D_e: D-Serine exchange | D-Serine <=> | extracellular space | - | - | -
EX_ser__L_e: L-Serine exchange | L-Serine <=> | extracellular space | - | - | -
EX_serglugly_e | Serine-glutamine-glycine tripeptide <=> | extracellular space | - | - | -
EX_slnt_e: Selenite exchange | Selenite <=> | extracellular space | - | - | -
EX_so3_e: Sulfite exchange | Sulfite <=> | extracellular space | - | - | -
EX_so4_e: Sulfate exchange | Sulfate <=> | extracellular space | - | - | -
EX_spmd_e: Spermidine exchange | Spermidine <=> | extracellular space | - | - | -
EX_srb__L_e: L Sorbose exchange | L Sorbose C6H12O6 <=> | extracellular space | - | - | -
EX_stfrnA_e | Staphyloferrin A <=> | extracellular space | - | - | -
EX_stfrnB_e | Staphyloferrin B <=> | extracellular space | - | - | -
EX_sucr_e: Sucrose exchange | Sucrose <=> | extracellular space | - | - | -
EX_sula_e: Sulfoacetate exchange | Sulfoacetate <=> | extracellular space | - | - | -
EX_sulfac_e: Sulfoacetate exchange | Sulfoacetate <=> | extracellular space | - | - | -
EX_taur_e: Taurine exchange | Taurine <=> | extracellular space | - | - | -
EX_tcynt_e: Thiocyanate exchange | Thiocyanate <=> | extracellular space | - | - | -
EX_thm_e: Thiamin exchange | Thiamin <=> | extracellular space | - | - | -
EX_thr__L_e: L-Threonine exchange | L-Threonine <=> | extracellular space | - | - | -
EX_thymd_e: Thymidine exchange | Thymidine <=> | extracellular space | - | - | -
EX_tnt_e: 2 4 6 Trinitrotoluene exchange | 2 4 6 Trinitrotoluene <=> | extracellular space | - | - | -
EX_tol_e: EX tol LPAREN e RPAREN | Toluene <=> | extracellular space | - | - | -
EX_tre_e: Trehalose exchange | Trehalose <=> | extracellular space | - | - | -
EX_trp__L_e: L-Tryptophan exchange | L-Tryptophan <=> | extracellular space | - | - | -
EX_tsul_e: Thiosulfate exchange | Thiosulfate <=> | extracellular space | - | - | -
EX_tton_e: Trithionate Exchange | Trithionate <=> | extracellular space | - | - | -
EX_tyr__L_e: L-Tyrosine exchange | L-Tyrosine <=> | extracellular space | - | - | -
EX_uaccg_e | UDP-N-acetyl-3-O-(1-carboxyvinyl)-D-glucosamine <=> | extracellular space | - | - | -
EX_udcpdp_e: Undecaprenyl diphosphate exchange | Undecaprenyl diphosphate <=> | extracellular space | - | - | -
EX_udcpp_e: Undecaprenyl phosphate exchange | Undecaprenyl phosphate <=> | extracellular space | - | - | -
EX_ump_e: UMP exchange | UMP <=> | extracellular space | - | - | -
EX_ura_e: Uracil exchange | Uracil <=> | extracellular space | - | - | -
EX_urate_e: Urate exchange | Urate <=> | extracellular space | - | - | -
EX_urea_e: Urea exchange | Urea <=> | extracellular space | - | - | -
EX_uri_e: Uridine exchange | Uridine <=> | extracellular space | - | - | -
EX_val__L_e: L-Valine exchange | L-Valine <=> | extracellular space | - | - | -
EX_vanlt_e: EX vanlt LPAREN e RPAREN | Vanillate <=> | extracellular space | - | - | -
EX_xan_e: Xanthine exchange | Xanthine <=> | extracellular space | - | - | -
EX_xmp_e: Xanthosine 5'-phosphate exchange | Xanthosine 5'-phosphate <=> | extracellular space | - | - | -
EX_xtsn_e: Xanthosine exchange | Xanthosine <=> | extracellular space | - | - | -
EX_xyl__D_e: D-Xylose exchange | D-Xylose <=> | extracellular space | - | - | -
EX_zn2_e: Zinc exchange | Zinc <=> | extracellular space | - | - | -

Genes: BCBOFKEN_02278, BCBOFKEN_00950, BCBOFKEN_01694, BCBOFKEN_04348, BCBOFKEN_03635, BCBOFKEN_03636, BCBOFKEN_05686, BCBOFKEN_02981, BCBOFKEN_04460, BCBOFKEN_04792, BCBOFKEN_02093, BCBOFKEN_02107, BCBOFKEN_05249, BCBOFKEN_04241, BCBOFKEN_04242, BCBOFKEN_04243